Folate biosynthesis in Lacticaseibacillus paracasei
Subsystem of Lactobacillus paracasei strain FAM18149 (Tjmoutinho/Lactobacillus), a genome-scale metabolic model of Lacticaseibacillus paracasei. It holds 4 reactions and 2 genes.
The model file names no subsystems; reactions are grouped by the subsystem or pathway that their identifiers have in BiGG, VMH, KEGG or MetaCyc, so a group may be only a fragment of its pathway.

- NADH + H+ + Dihydrobiopterin <-> NAD + Tetrahydrobiopterin in the cytosol. 5,6,7,8-tetrahydrobiopterin:NAD+ oxidoreductase (EC 1.5.1.34, 1.6.99.7), encoded by 1597_._136_._peg_._1093.
- NADPH + H+ + Dihydrobiopterin <-> NADP + Tetrahydrobiopterin in the cytosol. 5,6,7,8-tetrahydrobiopterin:NADP+ oxidoreductase (EC 1.5.1.34), encoded by 1597_._136_._peg_._1093.
- ATP + L-Glutamate + Dihydropteroate -> ADP + Phosphate + H+ + Dihydrofolate in the cytosol. 7,8-dihydropteroate:L-glutamate ligase (ADP-forming) (EC 6.3.2.12, 6.3.2.17), encoded by 1597_._136_._peg_._925 and 1597_._136_._peg_._925.
- ATP + L-Glutamate + Tetrahydrofolate -> ADP + Phosphate + H+ + THF-L-glutamate in the cytosol. Tetrahydrofolate:L-glutamate gamma-ligase (ADP-forming) (EC 6.3.2.17), encoded by 1597_._136_._peg_._925 and 1597_._136_._peg_._925.